iCZ843_M_2 (abzuniga22/gem3): Reactions with no subsystem (part 6 of 6)
Organism: an organism or community that the file does not name
573 reactions and 361 genes.

- H2O + 1-(9Z)-octadecenoyl,2-hexadecanoyl-sn-glycerol 3-phosphate → Phosphate + 1,2-Diacyl-sn-glycerol (1-(9Z)-octadecenoyl,2-hexadecanoyl, 18:1(9Z)/16:0) in the cytoplasm. phosphatidate phosphatase (18:1(9z)/16:0), encoded by (maker_Scaffold_1521-augustus-gene-0.24) or (maker_Scaffold_1571-augustus-gene-0.57).
- ATP + 1,2-Diacyl-sn-glycerol (1-(9Z)-octadecenoyl,2-(9Z)-hexadecenoyl, 18:1(9Z)/16:1(9Z)) → ADP + H+ + 1-(9Z)-octadecenoyl,2-(9Z)-hexadecenoyl-sn-glycerol 3-phosphate in the cytoplasm. diacylglycerol kinase (18:1(9z)/16:1(9z)), encoded by (maker_Scaffold_1614-snap-gene-0.26) or (maker_Scaffold_1527-augustus-gene-0.24).
- H2O + 1-(9Z)-octadecenoyl,2-(9Z)-hexadecenoyl-sn-glycerol 3-phosphate → Phosphate + 1,2-Diacyl-sn-glycerol (1-(9Z)-octadecenoyl,2-(9Z)-hexadecenoyl, 18:1(9Z)/16:1(9Z)) in the cytoplasm. phosphatidate phosphatase (18:1(9z)/16:1(9z)), encoded by (maker_Scaffold_1521-augustus-gene-0.24) or (maker_Scaffold_1571-augustus-gene-0.57).
- ATP + 12dgr18111z18111z → ADP + H+ + pa18111z18111z in the chloroplast. diacylglycerol kinase (18:1(11z)/18:1(11z)), chloroplast, encoded by (maker_Scaffold_1614-snap-gene-0.26) or (maker_Scaffold_1527-augustus-gene-0.24).
- H2O + pa18111z18111z → Phosphate + 12dgr18111z18111z in the chloroplast. phosphatidate phosphatase (18:1(11z)/18:1(11z)), chloroplast, encoded by (maker_Scaffold_1521-augustus-gene-0.24) or (maker_Scaffold_1571-augustus-gene-0.57).